iYL1228 strain model KP9723: genome-scale metabolic model of Klebsiella pneumoniae strain KP9723
A strain model derived from iYL1228 by gene presence; gene names are those of the reference strain.

The model has 2181 reactions, 1658 metabolites and 1136 genes. Metabolites by compartment: cytosol 971, periplasm 398, extracellular space 289.

Subsystems (reactions, genes):
- Extracellular exchange: 289, 0
- Transport, Outer Membrane Porin: 240, 4
- Glycerophospholipid Metabolism: 197, 20
- Cofactor and Prosthetic Group Biosynthesis: 149, 135
- Tranpsort, Inner Membrane: 143, 115
- Alternate Carbon Metabolism: 136, 119
- Cell Envelope Biosynthesis: 128, 44
- Nucleotide Salvage Pathway: 121, 60
- Transport, Inner Membrane: 87, 86
- Inorganic Ion Transport and Metabolism: 53, 52
- Lipopolysaccharide Biosynthesis / Recycling: 42, 29
- Membrane Lipid Metabolism: 41, 16
- Oxidative Phosphorylation: 37, 72
- Arginine and Proline Metabolism: 35, 40
- Murein Recycling: 33, 27
- Transport, Outer Membrane: 28, 14
- Purine and Pyrimidine Biosynthesis: 24, 22
- Tyrosine, Tryptophan, and Phenylalanine Metabolism: 21, 24
- Methionine Metabolism: 21, 20
- tRNA charging: 21, 22
- Glycolysis/Gluconeogenesis: 21, 28
- Exchange: 19, 5
- Transport: 19, 3
- Valine, Leucine, and Isoleucine Metabolism: 18, 21
- Unassigned: 18, 26
- Threonine and Lysine Metabolism: 17, 20
- Fatty Acid  Biosynthesis: 15, 3
- Histidine Metabolism: 15, 14
- Vitamin B12 Metabolism: 14, 13
- Citric Acid Cycle: 12, 18
- Cysteine Metabolism: 12, 23
- Glycine and Serine Metabolism: 12, 11
- Pyruvate Metabolism: 10, 26
- Pentose Phosphate Pathway: 10, 11
- Murein Biosynthesis: 10, 9
- Tyrosine metabolism: 9, 10
- Benzoate degradation: 8, 13
- Alanine and Aspartate Metabolism: 8, 10
- Anaplerotic Reactions: 8, 9
- Inositol Metabolism: 6, 7
- Nitrogen Metabolism: 6, 4
- Pentose and Glucuronate Interconversions: 6, 6
- Purine Metabolism: 6, 9
- Methylglyoxal Metabolism: 5, 8
- Lysine Metabolism: 5, 5
- Starch and Sucrose Metabolism: 5, 9
- Folate Metabolism: 5, 4
- Glutamate Metabolism: 5, 7
- Glycine, Serine and threonine metabolism: 3, 1
- Biomass and maintenance functions: 3, 1
- Phenylalanine Metabolism: 3, 10
- Glycerolipid Metabolism: 2, 7
- Butanoate Metabolism: 2, 1
- Tranport: 2, 1
- Glyoxylate Metabolism: 2, 2
- Glycerolipid metabolism: 2, 1
- Intracellular source/sink: 2, 0
- Amino acid, ala: 1, 0
- Alanine Aspartate Metabolism: 1, 1
- Transport, Extracellular: 1, 1
- Glutamate metabolism: 1, 2
- Purine Metabolism, Transport: 1, 1
- Riboflavin Metabolism: 1, 1
- Nucleotide Metabolism: 1, 0
- Thiamine Metabolism: 1, 1
- Tryptophan metabolism: 1, 2
- Urea Cycle: 1, 3

Biomass reaction Biomass: 0.007 ADP-L-glycero-D-manno-heptose [cytosol] + 0.621 L-Alanine [cytosol] + 0.306 L-Arginine [cytosol] + 0.204 L-Asparagine [cytosol] + 0.31 L-Aspartate [cytosol] + 71.785 ATP C10H12N5O13P3 [cytosol] + 0.0013 Cardiolipin (tetrahexadecanoyl, n-C16:0) [periplasm] + 0.0004 Cardiolipin (tetrahexadec-9-enoyl, n-C16:1) [periplasm] + 0.0002 Cardiolipin (tetraoctadec-11-enoyl, n-C18:1) [periplasm] + 0.117 CTP C9H12N3O14P3 [cytosol] + 0.078 L-Cysteine [cytosol] + 0.017 DATP C10H12N5O12P3 [cytosol] + 0.022 DCTP C9H12N3O13P3 [cytosol] + 0.022 DGTP C10H12N5O13P3 [cytosol] + 0.142 DTDP-L-rhamnose [cytosol] + 0.017 DTTP C10H13N2O14P3 [cytosol] + 0.011 D-Glucosamine 6-phosphate [cytosol] + 0.251 L-Glutamine [cytosol] + 0.304 L-Glutamate [cytosol] + 0.539 Glycine [cytosol] + 0.124 GTP C10H12N5O14P3 [cytosol] + 66.5191 H2O [cytosol] + 0.089 L-Histidine [cytosol] + 0.199 L-Isoleucine [cytosol] + 0.005 3-Deoxy-D-manno-2-octulosonate [cytosol] + 0.383 L-Leucine [cytosol] + 0.0204 2,3,2'3'-Tetrakis(beta-hydroxymyristoyl)-D-glucosaminyl-1,6-beta-D-glucosamine 1,4'-bisphosphate [cytosol] + 0.239 L-Lysine [cytosol] + 0.053 D-Mannose 1-phosphate [cytosol] + 0.095 L-Methionine [cytosol] + 0.011 Two disacharide linked murein units, pentapeptide crosslinked tetrapeptide (A2pm->D-ala) (middle of chain) [periplasm] + 0.01148 Phosphatidylethanolamine (dihexadecanoyl, n-C16:0) [cytosol] + 0.02952 Phosphatidylethanolamine (dihexadecanoyl, n-C16:0) [periplasm] + 0.00364 Phosphatidylethanolamine (dihexadec-9enoyl, n-C16:1) [cytosol] + 0.00936 Phosphatidylethanolamine (dihexadec-9enoyl, n-C16:1) [periplasm] + 0.00224 Phosphatidylethanolamine (dioctadec-11-enoyl, n-C18:1) [cytosol] + 0.00576 Phosphatidylethanolamine (dioctadec-11-enoyl, n-C18:1) [periplasm] + 0.001185 Phosphatidylglycerol (dihexadecanoyl, n-C16:0) [cytosol] + 0.001015 Phosphatidylglycerol (dihexadecanoyl, n-C16:0) [periplasm] + 0.000377 Phosphatidylglycerol (dihexadec-9-enoyl, n-C16:1) [cytosol] + 0.000323 Phosphatidylglycerol (dihexadec-9-enoyl, n-C16:1) [periplasm] + 0.000215 Phosphatidylglycerol (dioctadec-11-enoyl, n-C18:1) [cytosol] + 0.000185 Phosphatidylglycerol (dioctadec-11-enoyl, n-C18:1) [periplasm] + 0.211 L-Phenylalanine [cytosol] + 0.191 L-Proline [cytosol] + 0.444 L-Serine [cytosol] + 0.265 L-Threonine [cytosol] + 0.066 L-Tryptophan [cytosol] + 0.0408 Tetradecanoate (n-C14:0) [cytosol] + 0.066 L-Tyrosine [cytosol] + 0.003 UDPglucose [cytosol] + 0.076 UDPgalactose [cytosol] + 0.001 UDPgalacturonate [cytosol] + 0.107 UTP C9H11N2O15P3 [cytosol] + 0.319 L-Valine [cytosol] => 71.7 ADP C10H12N5O10P2 [cytosol] + 71.7 H+ [cytosol] + 71.7 Phosphate [cytosol] + 0.51169 Diphosphate [cytosol]